One subsystem of Francisella tularensis subsp. novicida U112 (ModelSEED/ProjectNotebooks), a genome-scale metabolic model of Francisella tularensis subsp. novicida U112: 11 reactions and 9 genes.
The model file names no subsystems; reactions are grouped by the subsystem or pathway that their identifiers have in BiGG, VMH, KEGG or MetaCyc, so a group may be only a fragment of its pathway.

1. [Acyl-carrier-protein] 4'-pantetheine-phosphohydrolase, EC 3.1.4.14
   H2O + ACP ⇌ Phosphopantetheine + apo-ACP  (cytosol)
   Genes: GAP

2. ATP:pantetheine-4'-phosphate adenylyltransferase, EC 2.7.7.3
   Phosphopantetheine + ATP ⇌ Dephospho-CoA + PPi  (cytosol)
   Genes: peg_746

3. ATP:dephospho-CoA 3'-phosphotransferase, EC 2.7.1.24
   Dephospho-CoA + ATP → CoA + ADP  (cytosol)
   Genes: peg_1467

4. ATP:pantothenate 4'-phosphotransferase, EC 2.7.1.33
   PAN + ATP ⇌ 4-phosphopantothenate + ADP  (cytosol)
   Genes: peg_1331 or peg_1568

5. (R)-4'-Phosphopantothenate:L-cysteine ligase, EC 6.3.2.5, 6.3.2.51
   L-Cysteine + 4-phosphopantothenate + ATP → AMP + (R)-4'-Phosphopantothenoyl-L-cysteine + PPi  (cytosol)
   Genes: peg_1116

6. N-[(R)-4'-Phosphopantothenoyl]-L-cysteine carboxy-lyase, EC 4.1.1.36
   H+ + (R)-4'-Phosphopantothenoyl-L-cysteine → Phosphopantetheine + CO2  (cytosol)
   Genes: peg_1116

7. phosphopantothenate-cysteine ligase, EC 6.3.2.5
   L-Cysteine + 4-phosphopantothenate + CTP → (R)-4'-Phosphopantothenoyl-L-cysteine + PPi + CMP  (cytosol)
   Genes: peg_1116

8. 2,3-Dihydroxy-3-methylbutanoate:NADP+ oxidoreductase (isomerizing), EC 1.1.1.86
   ALCTT + H+ + NADPH ⇌ NADP + 2,3-Dihydroxy-isovalerate  (cytosol)
   Genes: peg_1030

9. 2,3-Dihydroxy-3-methylbutanoate hydro-lyase, EC 4.2.1.9
   2,3-Dihydroxy-isovalerate → H2O + 3-Methyl-2-oxobutanoate  (cytosol)
   Genes: peg_1033

10. 5,10-Methylenetetrahydrofolate:3-methyl-2-oxobutanoate, EC 2.1.2.11
   H2O + 5-10-Methylenetetrahydrofolate + 3-Methyl-2-oxobutanoate ⇌ 2-Dehydropantoate + Tetrahydrofolate  (cytosol)
   Genes: peg_1328

11. (R)-Pantoate:NADP+ 2-oxidoreductase, EC 1.1.1.169
   NADP + Pantoate ⇌ H+ + 2-Dehydropantoate + NADPH  (cytosol)
   Genes: peg_1030

Genes: GAP, peg_1328, peg_1331, peg_1568, peg_1116, peg_1467, peg_746, peg_1030, peg_1033

Subsystem: Pantothenate and CoA biosynthesis